Lysine biosynthesis in Faucicola osloensis
Subsystem of KBase model GCF_001553955.1, a genome-scale metabolic model of Faucicola osloensis. It holds 8 reactions and 5 genes.
The model file names no subsystems; reactions are grouped by the subsystem or pathway that their identifiers have in BiGG, VMH, KEGG or MetaCyc, so a group may be only a fragment of its pathway.

1. rxn03012 (rxn03012_c0), EC 3.5.99.-
   L-2-Amino-6-oxopimelate => H2O + H+ + tetrahydrodipicolinate  (cytosol)

2. Succinyl-CoA:2,3,4,5-tetrahydropyridine-2,6-dicarboxylate N-succinyltransferase (rxn03031_c0), EC 2.3.1.117
   CoA + N-Succinyl-L-2-amino-6-oxopimelate => H2O + Succinyl-CoA + tetrahydrodipicolinate  (cytosol)
   Genes: dapD [AXE82_RS02345]

3. N-Succinyl-LL-2,6-diaminoheptanedioate amidohydrolase (rxn01973_c0), EC 3.5.1.18
   H2O + N-Succinyl-L-2,6-diaminopimelate <=> Succinate + LL-2,6-Diaminopimelate  (cytosol)
   Genes: dapE [AXE82_RS01345]

4. LL-2,6-Diaminoheptanedioate 2-epimerase (rxn01974_c0), EC 5.1.1.7
   LL-2,6-Diaminopimelate <=> meso-2,6-Diaminopimelate  (cytosol)
   Genes: dapF [AXE82_RS03755]

5. UDP-N-acetylmuramoyl-L-alanyl-D-glutamate:(L)-meso-2,6-diaminoheptanedioate gamma-ligase (ADP-forming) (rxn02011_c0), EC 6.3.2.13
   ATP + meso-2,6-Diaminopimelate + UDP-N-acetylmuramoyl-L-alanyl-D-glutamate => ADP + Phosphate + H+ + UDP-N-acetylmuramoyl-L-alanyl-D-gamma-glutamyl-meso-2-6-diaminopimelate  (cytosol)
   Genes: AXE82_RS05560

6. UDP-N-acetylmuramoyl-L-alanyl-D-glutamyl-meso-2,6-diaminoheptanedioate:D-alanyl-D-alanine ligase(ADP-forming) (rxn03164_c0), EC 6.3.2.10, 6.3.2.15
   ATP + Ala-Ala + UDP-N-acetylmuramoyl-L-alanyl-D-gamma-glutamyl-meso-2-6-diaminopimelate => ADP + Phosphate + H+ + UDP-N-acetylmuramoyl-L-alanyl-D-glutamyl-6-carboxy-L-lysyl-D-alanyl- D-alanine  (cytosol)

7. meso-2,6-diaminoheptanedioate carboxy-lyase (L-lysine-forming) (rxn00313_c0), EC 4.1.1.20
   H+ + meso-2,6-Diaminopimelate => CO2 + L-Lysine  (cytosol)
   Genes: lysA [AXE82_RS03760]

8. 2,3,4,5-Tetrahydrodipicolinate:NADP+ oxidoreductase (rxn02929_c0), EC 1.3.1.26
   NADPH + H+ + Dihydrodipicolinate => NADP + tetrahydrodipicolinate  (cytosol)

Genes: dapF, AXE82_RS05560, lysA, dapD, dapE